One subsystem of GCA_900200035.1 (dienerlab/2026_strain_course), a genome-scale metabolic model of an organism or community that the file does not name: 10 reactions and 5 genes.

- H2O + 2-Oxoglutaramate => NH3 + 2-Oxoglutarate in the cytosol. 2-Oxoglutaramate amidohydrolase (EC 3.5.1.3, 3.5.1.111), encoded by FZTC01000015_1_11.
- H2O + 2-Oxosuccinamate => NH3 + Oxaloacetate in the cytosol. 2-Oxosuccinamate amidohydrolase (EC 3.5.1.3, 3.5.1.111), encoded by FZTC01000015_1_11.
- methylthioribose-1-phosphate <=> methylthioribulose-1-phosphate in the cytosol. 5-Methylthio-5-deoxy-D-ribose-1-phosphate ketol-isomerase (EC 5.3.1.23), encoded by FZTC01000015_1_555.
- methylthioribulose-1-phosphate => H2O + 2,3-diketo5-methylthio-1-phosphopentane in the cytosol. S-Methyl-5-thio-D-ribulose-1-phosphate hydro-lyase (EC 4.2.1.109), encoded by FZTC01000015_1_563.
- H2O + 2,3-diketo5-methylthio-1-phosphopentane => Phosphate + 1,2-dihydroxy-3-keto-5-methylthiopentene in the cytosol. 5-(methylthio)-2,3-dioxopentyl-phosphate phosphohydrolase (isomerizing) (EC 3.1.3.87), encoded by FZTC01000015_1_573.
- O2 + 1,2-dihydroxy-3-keto-5-methylthiopentene => 2 H+ + Formate + 4-methylthio 2-oxobutyrate in the cytosol. 1,2-dihydroxy-5-(methylthio)pent-1-en-3-one:oxygen oxidoreductase (formate-forming) (EC 1.13.11.54), encoded by FZTC01000015_1_572.
- 2-Hydroxy-3-keto-5-methylthiopentenyl-1-phosphate => 2,3-diketo5-methylthio-1-phosphopentane in the cytosol. 2,3-diketo-5-methylthiopentyl-1-phosphate keto---enol-isomerase (EC 5.3.2.5), encoded by FZTC01000015_1_573.
- H2O + 2-Hydroxy-3-keto-5-methylthiopentenyl-1-phosphate => Phosphate + 1,2-dihydroxy-3-keto-5-methylthiopentene in the cytosol. 2-hydroxy-5-(methylthio)-3-oxopent-1-enyl phosphate phosphohydrolase (EC 3.1.3.87), encoded by FZTC01000015_1_573.
- H2O + Monoamide of a dicarboxylic acid <=> NH3 + Dicarboxylate in the cytosol. Monoamide of a dicarboxylic acid amidohydrolase (EC 3.5.1.3, 3.5.1.111), encoded by FZTC01000015_1_11.
- 5-Deoxyribose-1-phosphate <=> 5-deoxy-D-ribulose-1-phosphate-c0 in the cytosol. S-methyl-5-thioribose-1-phosphate isomerase (EC 5.3.1.23), encoded by FZTC01000015_1_555.

Genes: FZTC01000015_1_11, FZTC01000015_1_555, FZTC01000015_1_572, FZTC01000015_1_563, FZTC01000015_1_573

Subsystem: S-methyl-5-thio-alpha-D-ribose 1-phosphate degradation I